Pathway: Valine, leucine and isoleucine degradation - Halomonas sp. TD01
KEGG pathway hbp00280
Organism: Halomonas sp. TD01 (Prokaryotes > Bacteria > other Gammaproteobacteria > Halomonas)
The steps and any description are KEGG's general ones. This genome's genes are matched to them by orthology.
Class: Metabolism > Amino acid metabolism

## Leucine degradation, leucine => acetoacetate + acetyl-CoA (module M00036, complete in this genome)
1) L-Leucine <=> 4-Methyl-2-oxopentanoate. L-Leucine + 2-Oxoglutarate <=> 4-Methyl-2-oxopentanoate + L-Glutamate (R01090, EC 2.6.1.42). Catalysed by branched-chain amino acid aminotransferase: HPTD01_472, HPTD01_566.
2) 4-Methyl-2-oxopentanoate + Enzyme N6-(lipoyl)lysine => [Dihydrolipoyllysine-residue (2-methylpropanoyl)transferase] S-(3-methylbutanoyl)dihydrolipoyllysine. 4-Methyl-2-oxopentanoate + Thiamin diphosphate <=> 3-Methyl-1-hydroxybutyl-ThPP + CO2 (R07601, EC 1.2.4.4). Catalysed by 2-oxoisovalerate dehydrogenase E1 component subunit alpha: HPTD01_3235; 2-oxoisovalerate dehydrogenase E1 component subunit beta: HPTD01_3234. Then: 3-Methyl-1-hydroxybutyl-ThPP + Enzyme N6-(lipoyl)lysine <=> [Dihydrolipoyllysine-residue (2-methylpropanoyl)transferase] S-(3-methylbutanoyl)dihydrolipoyllysine + Thiamin diphosphate (R07602, EC 1.2.4.4). Catalysed by 2-oxoisovalerate dehydrogenase E1 component subunit alpha: HPTD01_3235; 2-oxoisovalerate dehydrogenase E1 component subunit beta: HPTD01_3234.
3) [Dihydrolipoyllysine-residue (2-methylpropanoyl)transferase] S-(3-methylbutanoyl)dihydrolipoyllysine => 3-Methylbutanoyl-CoA + Enzyme N6-(dihydrolipoyl)lysine. 3-Methylbutanoyl-CoA + Enzyme N6-(dihydrolipoyl)lysine <=> CoA + [Dihydrolipoyllysine-residue (2-methylpropanoyl)transferase] S-(3-methylbutanoyl)dihydrolipoyllysine (R04097, EC 2.3.1.168). Catalysed by 2-oxoisovalerate dehydrogenase E2 component (dihydrolipoyl transacylase): HPTD01_3233.
4) Enzyme N6-(dihydrolipoyl)lysine => Enzyme N6-(lipoyl)lysine. Enzyme N6-(dihydrolipoyl)lysine + NAD+ <=> Enzyme N6-(lipoyl)lysine + NADH + H+ (R07618, EC 1.8.1.4). Catalysed by dihydrolipoyl dehydrogenase: HPTD01_87.
5) From the product of step 3: 3-Methylbutanoyl-CoA => 3-Methylcrotonyl-CoA. 3-Methylbutanoyl-CoA + FAD <=> 3-Methylcrotonyl-CoA + FADH2 (R04095, EC 1.3.8.4). Catalysed by isovaleryl-CoA dehydrogenase: HPTD01_2768.
6) 3-Methylcrotonyl-CoA => 3-Methylglutaconyl-CoA. ATP + 3-Methylcrotonyl-CoA + HCO3- <=> ADP + Orthophosphate + 3-Methylglutaconyl-CoA (R04138, EC 6.4.1.4). Catalysed by 3-methylcrotonyl-CoA carboxylase alpha subunit: HPTD01_2765; 3-methylcrotonyl-CoA carboxylase beta subunit: HPTD01_2767.
7) 3-Methylglutaconyl-CoA <=> (S)-3-Hydroxy-3-methylglutaryl-CoA. (S)-3-Hydroxy-3-methylglutaryl-CoA <=> 3-Methylglutaconyl-CoA + H2O (R02085, EC 4.2.1.18). Catalysed by methylglutaconyl-CoA hydratase: HPTD01_2766.
8) (S)-3-Hydroxy-3-methylglutaryl-CoA => Acetoacetate. (S)-3-Hydroxy-3-methylglutaryl-CoA <=> Acetyl-CoA + Acetoacetate (R01360, EC 4.1.3.4). Catalysed by hydroxymethylglutaryl-CoA lyase: HPTD01_2764.

## Further reactions
* 3-Methyl-2-oxobutanoic acid + Thiamin diphosphate => 2-Methyl-1-hydroxypropyl-ThPP. 3-Methyl-2-oxobutanoic acid + Thiamin diphosphate <=> 2-Methyl-1-hydroxypropyl-ThPP + CO2 (R07599, EC 1.2.4.4). Catalysed by 2-oxoisovalerate dehydrogenase E1 component subunit alpha: HPTD01_3235; 2-oxoisovalerate dehydrogenase E1 component subunit beta: HPTD01_3234.
* 2-Methyl-1-hydroxypropyl-ThPP + Enzyme N6-(lipoyl)lysine <=> [Dihydrolipoyllysine-residue (2-methylpropanoyl)transferase] S-(2-methylpropanoyl)dihydrolipoyllysine + Thiamin diphosphate (R07600, EC 1.2.4.4). Catalysed by 2-oxoisovalerate dehydrogenase E1 component subunit alpha: HPTD01_3235; 2-oxoisovalerate dehydrogenase E1 component subunit beta: HPTD01_3234.
* (S)-3-Methyl-2-oxopentanoic acid + Thiamin diphosphate => 2-Methyl-1-hydroxybutyl-ThPP. (S)-3-Methyl-2-oxopentanoic acid + Thiamin diphosphate <=> 2-Methyl-1-hydroxybutyl-ThPP + CO2 (R07603, EC 1.2.4.4). Catalysed by 2-oxoisovalerate dehydrogenase E1 component subunit alpha: HPTD01_3235; 2-oxoisovalerate dehydrogenase E1 component subunit beta: HPTD01_3234.
* Enzyme N6-(lipoyl)lysine + 2-Methyl-1-hydroxybutyl-ThPP => [Dihydrolipoyllysine-residue (2-methylpropanoyl)transferase] S-(2-methylbutanoyl)dihydrolipoyllysine + Thiamin diphosphate. 2-Methyl-1-hydroxybutyl-ThPP + Enzyme N6-(lipoyl)lysine <=> [Dihydrolipoyllysine-residue (2-methylpropanoyl)transferase] S-(2-methylbutanoyl)dihydrolipoyllysine + Thiamin diphosphate (R07604, EC 1.2.4.4). Catalysed by 2-oxoisovalerate dehydrogenase E1 component subunit alpha: HPTD01_3235; 2-oxoisovalerate dehydrogenase E1 component subunit beta: HPTD01_3234.
* [Dihydrolipoyllysine-residue (2-methylpropanoyl)transferase] S-(2-methylbutanoyl)dihydrolipoyllysine => (S)-2-Methylbutanoyl-CoA + Enzyme N6-(dihydrolipoyl)lysine. (S)-2-Methylbutanoyl-CoA + Enzyme N6-(dihydrolipoyl)lysine <=> CoA + [Dihydrolipoyllysine-residue (2-methylpropanoyl)transferase] S-(2-methylbutanoyl)dihydrolipoyllysine (R03174, EC 2.3.1.168). Catalysed by 2-oxoisovalerate dehydrogenase E2 component (dihydrolipoyl transacylase): HPTD01_3233.
* 2-Methylbut-2-enoyl-CoA => (2S,3S)-3-Hydroxy-2-methylbutanoyl-CoA. (2S,3S)-3-Hydroxy-2-methylbutanoyl-CoA <=> 2-Methylbut-2-enoyl-CoA + H2O (R04204, EC 4.2.1.17). Catalysed by enoyl-CoA hydratase: HPTD01_1437; 3-hydroxyacyl-CoA dehydrogenase / enoyl-CoA hydratase / 3-hydroxybutyryl-CoA epimerase / enoyl-CoA isomerase: HPTD01_3666.
* (2S,3S)-3-Hydroxy-2-methylbutanoyl-CoA <=> 2-Methylacetoacetyl-CoA. (2S,3S)-3-Hydroxy-2-methylbutanoyl-CoA + NAD+ <=> 2-Methylacetoacetyl-CoA + NADH + H+ (R04203, EC 1.1.1.35). Catalysed by 3-hydroxyacyl-CoA dehydrogenase / enoyl-CoA hydratase / 3-hydroxybutyryl-CoA epimerase / enoyl-CoA isomerase: HPTD01_3666.
* 2-Methylacetoacetyl-CoA => Propanoyl-CoA + Acetyl-CoA. Propanoyl-CoA + Acetyl-CoA <=> CoA + 2-Methylacetoacetyl-CoA (R00927, EC 2.3.1.16). Catalysed by acetyl-CoA acyltransferase: HPTD01_3665, HPTD01_884.
* Acetyl-CoA <=> Acetoacetyl-CoA. 2 Acetyl-CoA <=> CoA + Acetoacetyl-CoA (R00238, EC 2.3.1.16, 2.3.1.9). Catalysed by acetyl-CoA C-acetyltransferase: HPTD01_3675, HPTD01_3693, HPTD01_792; acetyl-CoA acyltransferase: HPTD01_3665, HPTD01_884.
* [Dihydrolipoyllysine-residue (2-methylpropanoyl)transferase] S-(2-methylpropanoyl)dihydrolipoyllysine => 2-Methylpropanoyl-CoA + Enzyme N6-(dihydrolipoyl)lysine. 2-Methylpropanoyl-CoA + Enzyme N6-(dihydrolipoyl)lysine <=> CoA + [Dihydrolipoyllysine-residue (2-methylpropanoyl)transferase] S-(2-methylpropanoyl)dihydrolipoyllysine (R02662, EC 2.3.1.168). Catalysed by 2-oxoisovalerate dehydrogenase E2 component (dihydrolipoyl transacylase): HPTD01_3233.
* 2-Methylprop-2-enoyl-CoA => (S)-3-Hydroxyisobutyryl-CoA. 2-Methylprop-2-enoyl-CoA + H2O <=> (S)-3-Hydroxyisobutyryl-CoA (R04224, EC 4.2.1.17). Catalysed by enoyl-CoA hydratase: HPTD01_1437; 3-hydroxyacyl-CoA dehydrogenase / enoyl-CoA hydratase / 3-hydroxybutyryl-CoA epimerase / enoyl-CoA isomerase: HPTD01_3666.
* (S)-3-Hydroxyisobutyrate <=> (S)-Methylmalonate semialdehyde. (S)-3-Hydroxyisobutyrate + NAD+ <=> (S)-Methylmalonate semialdehyde + NADH + H+ (R05066, EC 1.1.1.31). Catalysed by 3-hydroxyisobutyrate dehydrogenase: HPTD01_2777.
* 3-Methylcrotonyl-CoA <=> 3-Hydroxyisovaleryl-CoA. 3-Hydroxyisovaleryl-CoA <=> 3-Methylcrotonyl-CoA + H2O (R04137, EC 4.2.1.17). Catalysed by enoyl-CoA hydratase: HPTD01_1437; 3-hydroxyacyl-CoA dehydrogenase / enoyl-CoA hydratase / 3-hydroxybutyryl-CoA epimerase / enoyl-CoA isomerase: HPTD01_3666.
* Acetoacetate <=> Acetoacetyl-CoA. Succinyl-CoA + Acetoacetate <=> Succinate + Acetoacetyl-CoA (R00410, EC 2.8.3.5). Catalysed by 3-oxoacid CoA-transferase subunit A: HPTD01_3068; 3-oxoacid CoA-transferase subunit B: HPTD01_3069, HPTD01_882.
* L-Valine <=> 3-Methyl-2-oxobutanoic acid. L-Valine + 2-Oxoglutarate <=> 3-Methyl-2-oxobutanoic acid + L-Glutamate (R01214, EC 2.6.1.42). Catalysed by branched-chain amino acid aminotransferase: HPTD01_472, HPTD01_566.
* 2-Methyl-3-oxopropanoate => Propanoyl-CoA. 2-Methyl-3-oxopropanoate + CoA + NAD+ <=> Propanoyl-CoA + CO2 + NADH + H+ (R00922, EC 1.2.1.27). Catalysed by malonate-semialdehyde dehydrogenase (acetylating) / methylmalonate-semialdehyde dehydrogenase: HPTD01_1555, HPTD01_1604, HPTD01_2159, HPTD01_2219.
* L-Isoleucine <=> (S)-3-Methyl-2-oxopentanoic acid. L-Isoleucine + 2-Oxoglutarate <=> (S)-3-Methyl-2-oxopentanoic acid + L-Glutamate (R02199, EC 2.6.1.42). Catalysed by branched-chain amino acid aminotransferase: HPTD01_472, HPTD01_566.
* L-3-Aminoisobutanoate <=> (S)-Methylmalonate semialdehyde. L-Alanine + (S)-Methylmalonate semialdehyde <=> Pyruvate + L-3-Aminoisobutanoate (R04187, EC 2.6.1.18). Catalysed by beta-alanine--pyruvate transaminase: HPTD01_1603.
* L-3-Aminoisobutanoate <=> (S)-Methylmalonate semialdehyde. L-3-Aminoisobutanoate + 2-Oxoglutarate <=> (S)-Methylmalonate semialdehyde + L-Glutamate (R04188, EC 2.6.1.22). Catalysed by 4-aminobutyrate aminotransferase / (S)-3-amino-2-methylpropionate transaminase / 5-aminovalerate transaminase: HPTD01_1598, HPTD01_443.

## Modules complete in this genome
* Leucine degradation, leucine => acetoacetate + acetyl-CoA (M00036)
